One subsystem of Mus musculus (SchroederLabWSU/ecMMU1868-TPS), a genome-scale metabolic model of Mus musculus: 469 reactions and 75 genes (part 3 of 4).

258. Oxysterol 7alpha-hydroxylase, EC 1.14.13.17
   H+ [endoplasmic_reticulum] + NADPH [endoplasmic_reticulum] + Oxygen [endoplasmic_reticulum] + 408.805 prot_Q3TA21 [cytoplasm] + 27-Hydroxycholesterol [endoplasmic_reticulum] → H2O [endoplasmic_reticulum] + NADP+ [endoplasmic_reticulum] + 7Alpha,27-Dihydroxycholesterol [endoplasmic_reticulum]
   Genes: Cyp7b1

259. RE2814
   NAD+ [endoplasmic_reticulum] + 0.910841 prot_standard [cytoplasm] + 27-Hydroxycholesterol [endoplasmic_reticulum] → H+ [endoplasmic_reticulum] + NADH [endoplasmic_reticulum] + 7Alpha-Hydroxycholest-4-En-3-One [endoplasmic_reticulum]

260. Cholest-5-ene-3beta,7alpha-diol:NAD+ 3-oxidoreductase Bile acid biosynthesis EC:1.1.1.181 (reversible)
   H+ [endoplasmic_reticulum] + NADPH [endoplasmic_reticulum] + 59.3856 prot_D3Z3X1 [cytoplasm] + 7Alpha-Hydroxycholest-4-En-3-One [endoplasmic_reticulum] → NADP+ [endoplasmic_reticulum] + 25-Hydroxycholesterol [endoplasmic_reticulum]
   Genes: Hsd3b7

261. Hydroxy-delta-5-steroid dehydrogenase, 3 beta- and steroid delta-isomerase 7, EC 1.1.1.181
   NAD+ + 20-Hydroxycholesterol → H+ + NADH + 7Alpha-Hydroxycholest-4-En-3-One  (endoplasmic_reticulum)
   Genes: Hsd3b8

262. GMP synthase, EC 6.3.5.2
   ATP + Ammonium + 351.489 prot_B2RRH9 + Xanthylic Acid → AMP + Guanosine-5'-Monophosphate + 2 H+ + Diphosphate  (cytoplasm)
   Genes: Gmps

263. UDP-Glucuronosyltransferase (UGT) (hyocholic acid)
   Hyocholic acid; gamma-Muricholate [endoplasmic_reticulum] + 0.0117464 prot_Q3UEI8 [cytoplasm] + Uridine-5'-Diphosphate-Glucuronate [endoplasmic_reticulum] → Hyocholic acid-24glucuronide, HCA-24G [endoplasmic_reticulum] + Uridine Diphosphate [endoplasmic_reticulum]
   Genes: Ugt2b35

264. UDP-Glucuronosyltransferase (UGT) (hyocholic acid)
   Hyocholic acid; gamma-Muricholate [endoplasmic_reticulum] + 0.0113713 prot_B7ZP03 [cytoplasm] + Uridine-5'-Diphosphate-Glucuronate [endoplasmic_reticulum] → Hyocholic acid-24glucuronide, HCA-24G [endoplasmic_reticulum] + Uridine Diphosphate [endoplasmic_reticulum]
   Genes: Ugt2b36

265. UDP-Glucuronosyltransferase (UGT) (hyocholic acid)
   Hyocholic acid; gamma-Muricholate [endoplasmic_reticulum] + 0.0116328 prot_Q80X89 [cytoplasm] + Uridine-5'-Diphosphate-Glucuronate [endoplasmic_reticulum] → Hyocholic acid-24glucuronide, HCA-24G [endoplasmic_reticulum] + Uridine Diphosphate [endoplasmic_reticulum]
   Genes: Ugt2a1

266. UDP-Glucuronosyltransferase (UGT) (hyocholic acid)
   Hyocholic acid; gamma-Muricholate [endoplasmic_reticulum] + 0.0118566 prot_Q8BWQ1 [cytoplasm] + Uridine-5'-Diphosphate-Glucuronate [endoplasmic_reticulum] → Hyocholic acid-24glucuronide, HCA-24G [endoplasmic_reticulum] + Uridine Diphosphate [endoplasmic_reticulum]
   Genes: Ugt2a3

267. UDP-Glucuronosyltransferase (UGT) ER (hyocholic acid)
   Hyocholic acid; gamma-Muricholate [endoplasmic_reticulum] + 0.0118198 prot_Q91WH2 [cytoplasm] + Uridine-5'-Diphosphate-Glucuronate [endoplasmic_reticulum] → Hyocholic acid-6glucuronide, HCA-6G [endoplasmic_reticulum] + Uridine Diphosphate [endoplasmic_reticulum]
   Genes: Ugt2b38

268. UDP-Glucuronosyltransferase (UGT) ER (hyocholic acid)
   Hyocholic acid; gamma-Muricholate [endoplasmic_reticulum] + 0.00972736 prot_E9PZ30 [cytoplasm] + Uridine-5'-Diphosphate-Glucuronate [endoplasmic_reticulum] → Hyocholic acid-6glucuronide, HCA-6G [endoplasmic_reticulum] + Uridine Diphosphate [endoplasmic_reticulum]
   Genes: Ugt2b34

269. UDP-Glucuronosyltransferase (UGT) ER (hyocholic acid)
   Hyocholic acid; gamma-Muricholate [endoplasmic_reticulum] + 0.0117978 prot_Q8VCN3 [cytoplasm] + Uridine-5'-Diphosphate-Glucuronate [endoplasmic_reticulum] → Hyocholic acid-6glucuronide, HCA-6G [endoplasmic_reticulum] + Uridine Diphosphate [endoplasmic_reticulum]
   Genes: Ugt2b37

270. UDP-Glucuronosyltransferase (UGT) ER (hyocholic acid)
   Hyocholic acid; gamma-Muricholate [endoplasmic_reticulum] + 0.0118091 prot_Q8K169 [cytoplasm] + Uridine-5'-Diphosphate-Glucuronate [endoplasmic_reticulum] → Hyocholic acid-6glucuronide, HCA-6G [endoplasmic_reticulum] + Uridine Diphosphate [endoplasmic_reticulum]
   Genes: Ugt2b5

271. UDP-Glucuronosyltransferase (UGT) ER (hyocholic acid)
   Hyocholic acid; gamma-Muricholate [endoplasmic_reticulum] + 0.0113713 prot_B7ZP03 [cytoplasm] + Uridine-5'-Diphosphate-Glucuronate [endoplasmic_reticulum] → Hyocholic acid-6glucuronide, HCA-6G [endoplasmic_reticulum] + Uridine Diphosphate [endoplasmic_reticulum]
   Genes: Ugt2b36

272. UDP-Glucuronosyltransferase (UGT) ER (hyocholic acid)
   Hyocholic acid; gamma-Muricholate [endoplasmic_reticulum] + 0.0117464 prot_Q3UEI8 [cytoplasm] + Uridine-5'-Diphosphate-Glucuronate [endoplasmic_reticulum] → Hyocholic acid-6glucuronide, HCA-6G [endoplasmic_reticulum] + Uridine Diphosphate [endoplasmic_reticulum]
   Genes: Ugt2b35

273. UDP-Glucuronosyltransferase (UGT) ER (hyocholic acid)
   Hyocholic acid; gamma-Muricholate [endoplasmic_reticulum] + 0.01167 prot_Q8R084 [cytoplasm] + Uridine-5'-Diphosphate-Glucuronate [endoplasmic_reticulum] → Hyocholic acid-6glucuronide, HCA-6G [endoplasmic_reticulum] + Uridine Diphosphate [endoplasmic_reticulum]
   Genes: Ugt2b1

274. UDP-Glucuronosyltransferase (UGT) (hyodeoxycholic acid)
   Hyodesoxycholic Acid [endoplasmic_reticulum] + 0.0116948 prot_P70691 [cytoplasm] + Uridine-5'-Diphosphate-Glucuronate [endoplasmic_reticulum] → H+ [endoplasmic_reticulum] + Hyodeoxycholic acid-24glucuronide, HDCA-24G [endoplasmic_reticulum] + Uridine Diphosphate [endoplasmic_reticulum]
   Genes: Ugt1a2

275. UDP-Glucuronosyltransferase (UGT) (hyodeoxycholic acid)
   Hyodesoxycholic Acid [endoplasmic_reticulum] + 0.0116328 prot_Q80X89 [cytoplasm] + Uridine-5'-Diphosphate-Glucuronate [endoplasmic_reticulum] → H+ [endoplasmic_reticulum] + Hyodeoxycholic acid-24glucuronide, HDCA-24G [endoplasmic_reticulum] + Uridine Diphosphate [endoplasmic_reticulum]
   Genes: Ugt2a1

276. UDP-Glucuronosyltransferase (UGT) (hyodeoxycholic acid)
   Hyodesoxycholic Acid [endoplasmic_reticulum] + 0.0118566 prot_Q8BWQ1 [cytoplasm] + Uridine-5'-Diphosphate-Glucuronate [endoplasmic_reticulum] → H+ [endoplasmic_reticulum] + Hyodeoxycholic acid-24glucuronide, HDCA-24G [endoplasmic_reticulum] + Uridine Diphosphate [endoplasmic_reticulum]
   Genes: Ugt2a3

277. UDP-Glucuronosyltransferase (UGT) ER (hyodeoxycholic acid)
   Hyodesoxycholic Acid [endoplasmic_reticulum] + 0.0118198 prot_Q91WH2 [cytoplasm] + Uridine-5'-Diphosphate-Glucuronate [endoplasmic_reticulum] → H+ [endoplasmic_reticulum] + Hyodeoxycholic acid-6glucuronide, HDCA-6G [endoplasmic_reticulum] + Uridine Diphosphate [endoplasmic_reticulum]
   Genes: Ugt2b38

278. UDP-Glucuronosyltransferase (UGT) ER (hyodeoxycholic acid)
   Hyodesoxycholic Acid [endoplasmic_reticulum] + 0.00972736 prot_E9PZ30 [cytoplasm] + Uridine-5'-Diphosphate-Glucuronate [endoplasmic_reticulum] → H+ [endoplasmic_reticulum] + Hyodeoxycholic acid-6glucuronide, HDCA-6G [endoplasmic_reticulum] + Uridine Diphosphate [endoplasmic_reticulum]
   Genes: Ugt2b34

279. UDP-Glucuronosyltransferase (UGT) ER (hyodeoxycholic acid)
   Hyodesoxycholic Acid [endoplasmic_reticulum] + 0.0117978 prot_Q8VCN3 [cytoplasm] + Uridine-5'-Diphosphate-Glucuronate [endoplasmic_reticulum] → H+ [endoplasmic_reticulum] + Hyodeoxycholic acid-6glucuronide, HDCA-6G [endoplasmic_reticulum] + Uridine Diphosphate [endoplasmic_reticulum]
   Genes: Ugt2b37

280. UDP-Glucuronosyltransferase (UGT) ER (hyodeoxycholic acid)
   Hyodesoxycholic Acid [endoplasmic_reticulum] + 0.0118091 prot_Q8K169 [cytoplasm] + Uridine-5'-Diphosphate-Glucuronate [endoplasmic_reticulum] → H+ [endoplasmic_reticulum] + Hyodeoxycholic acid-6glucuronide, HDCA-6G [endoplasmic_reticulum] + Uridine Diphosphate [endoplasmic_reticulum]
   Genes: Ugt2b5

281. UDP-Glucuronosyltransferase (UGT) ER (hyodeoxycholic acid)
   Hyodesoxycholic Acid [endoplasmic_reticulum] + 0.0113713 prot_B7ZP03 [cytoplasm] + Uridine-5'-Diphosphate-Glucuronate [endoplasmic_reticulum] → H+ [endoplasmic_reticulum] + Hyodeoxycholic acid-6glucuronide, HDCA-6G [endoplasmic_reticulum] + Uridine Diphosphate [endoplasmic_reticulum]
   Genes: Ugt2b36

282. UDP-Glucuronosyltransferase (UGT) ER (hyodeoxycholic acid)
   Hyodesoxycholic Acid [endoplasmic_reticulum] + 0.0117464 prot_Q3UEI8 [cytoplasm] + Uridine-5'-Diphosphate-Glucuronate [endoplasmic_reticulum] → H+ [endoplasmic_reticulum] + Hyodeoxycholic acid-6glucuronide, HDCA-6G [endoplasmic_reticulum] + Uridine Diphosphate [endoplasmic_reticulum]
   Genes: Ugt2b35

283. UDP-Glucuronosyltransferase (UGT) ER (hyodeoxycholic acid)
   Hyodesoxycholic Acid [endoplasmic_reticulum] + 0.01167 prot_Q8R084 [cytoplasm] + Uridine-5'-Diphosphate-Glucuronate [endoplasmic_reticulum] → H+ [endoplasmic_reticulum] + Hyodeoxycholic acid-6glucuronide, HDCA-6G [endoplasmic_reticulum] + Uridine Diphosphate [endoplasmic_reticulum]
   Genes: Ugt2b1

284. UDP-Glucuronosyltransferase (UGT) ER (hyodeoxycholic acid)
   Hyodesoxycholic Acid [endoplasmic_reticulum] + 0.0116328 prot_Q80X89 [cytoplasm] + Uridine-5'-Diphosphate-Glucuronate [endoplasmic_reticulum] → H+ [endoplasmic_reticulum] + Hyodeoxycholic acid-6glucuronide, HDCA-6G [endoplasmic_reticulum] + Uridine Diphosphate [endoplasmic_reticulum]
   Genes: Ugt2a1

285. UDP-Glucuronosyltransferase (UGT) ER (hyodeoxycholic acid)
   Hyodesoxycholic Acid [endoplasmic_reticulum] + 0.0118566 prot_Q8BWQ1 [cytoplasm] + Uridine-5'-Diphosphate-Glucuronate [endoplasmic_reticulum] → H+ [endoplasmic_reticulum] + Hyodeoxycholic acid-6glucuronide, HDCA-6G [endoplasmic_reticulum] + Uridine Diphosphate [endoplasmic_reticulum]
   Genes: Ugt2a3

286. Alpha-Methylacyl Coenzyme A Racemase
   (25R)-3Alpha,7Alpha,12Alpha-Trihydroxy-5Beta-Cholestan-26-Oyl Coenzyme A [mitochondrion] + 0.190221 prot_O09174 [cytoplasm] → (25S)-3Alpha,7Alpha,12Alpha-Trihydroxy-5Beta-Cholestan-26-Oyl Coenzyme A [mitochondrion]
   Genes: Amacr

287. Acyl Coenzyme A Oxidase
   (25S)-3Alpha,7Alpha,12Alpha-Trihydroxy-5Beta-Cholestan-26-Oyl Coenzyme A [mitochondrion] + Oxygen [mitochondrion] + 1.31516 prot_A0A0J9YVH1 [cytoplasm] → 3Alpha,7Alpha,12Alpha-Trihydroxy-5Beta-Cholest-24-Enoyl Coenzyme A [mitochondrion] + Hydrogen Peroxide [mitochondrion]
   Genes: Acox3

288. Acyl Coenzyme A Oxidase
   (25S)-3Alpha,7Alpha,12Alpha-Trihydroxy-5Beta-Cholestan-26-Oyl Coenzyme A [mitochondrion] + Oxygen [mitochondrion] + 5.60607 prot_A2A848 [cytoplasm] → 3Alpha,7Alpha,12Alpha-Trihydroxy-5Beta-Cholest-24-Enoyl Coenzyme A [mitochondrion] + Hydrogen Peroxide [mitochondrion]
   Genes: Acox1

289. Propanoyl Coenzyme A C-Acyltransferase
   3A,7A,12A-Trihydroxy-5B-24-Oxocholestanoyl Coenzyme A [mitochondrion] + CoA [mitochondrion] + 0.0135787 prot_Q8VCH0 [cytoplasm] → Choloyl Coenzyme A [mitochondrion] + Propanoyl Coenzyme A [mitochondrion]
   Genes: Acaa1b

290. Palmitoyl Coenzyme A Hydrolase
   Choloyl Coenzyme A [mitochondrion] + H2O [mitochondrion] + 0.154952 prot_Q6P2K2 [cytoplasm] → Cholate [mitochondrion] + CoA [mitochondrion] + H+ [mitochondrion]
   Genes: Acot2

291. Palmitoyl Coenzyme A Hydrolase (reversible)
   Cholate [mitochondrion] + CoA [mitochondrion] + H+ [mitochondrion] + 0.154952 prot_Q6P2K2 [cytoplasm] → Choloyl Coenzyme A [mitochondrion] + H2O [mitochondrion]
   Genes: Acot2

292. Palmitoyl Coenzyme A Hydrolase
   Choloyl Coenzyme A [mitochondrion] + H2O [mitochondrion] + 0.0101073 prot_G8DXH6 [cytoplasm] → Cholate [mitochondrion] + CoA [mitochondrion] + H+ [mitochondrion]
   Genes: Acot7

293. Palmitoyl Coenzyme A Hydrolase (reversible)
   Cholate [mitochondrion] + CoA [mitochondrion] + H+ [mitochondrion] + 374.769 prot_G8DXH6 [cytoplasm] → Choloyl Coenzyme A [mitochondrion] + H2O [mitochondrion]
   Genes: Acot7

294. Palmitoyl Coenzyme A Hydrolase
   H2O [mitochondrion] + Propanoyl Coenzyme A [mitochondrion] + 0.154952 prot_Q6P2K2 [cytoplasm] → CoA [mitochondrion] + H+ [mitochondrion] + Propionate [mitochondrion]
   Genes: Acot2

295. Palmitoyl Coenzyme A Hydrolase
   H2O [mitochondrion] + Propanoyl Coenzyme A [mitochondrion] + 0.0101073 prot_G8DXH6 [cytoplasm] → CoA [mitochondrion] + H+ [mitochondrion] + Propionate [mitochondrion]
   Genes: Acot7

296. Propanoyl Coenzyme A C-Acyltransferase
   3A,7A,12A-Trihydroxy-5B-24-Oxocholestanoyl Coenzyme A [mitochondrion] + CoA [mitochondrion] + 1.10972 prot_P32020 [cytoplasm] → Choloyl Coenzyme A [mitochondrion] + Propanoyl Coenzyme A [mitochondrion]
   Genes: Scp2

297. Propanoyl Coenzyme A C-Acyltransferase
   3A,7A,12A-Trihydroxy-5B-24-Oxocholestanoyl Coenzyme A [mitochondrion] + CoA [mitochondrion] + 12.2455 prot_Q6PER8 [cytoplasm] → Choloyl Coenzyme A [mitochondrion] + Propanoyl Coenzyme A [mitochondrion]
   Genes: Myo5b

298. Cholesterol 24-Hydroxylase
   Cholesterol + H+ + NADPH + Oxygen + 143.47 prot_Q9WVK8 → H2O + NADP+ + (24S)-24-Hydroxycholesterol  (cytoplasm)
   Genes: Cyp46a1

299. 24-Hydroxycholesterol 7Alpha-Hydroxylase
   H+ + NADPH + Oxygen + 0.467894 prot_Q544S6 + (24S)-24-Hydroxycholesterol → H2O + NADP+ + (24S)-7Alpha,24-Dihydroxycholesterol  (cytoplasm)
   Genes: Cyp39a1

300. Cholest-5-Ene-3Beta, 7Alpha-Diol 3Beta-Dehydrogenase
   NAD+ + 59.3856 prot_D3Z3X1 + (24S)-7Alpha,24-Dihydroxycholesterol → 7Alpha,24-Dihydroxycholest-4-En-3-One + H+ + NADH  (cytoplasm)
   Genes: Hsd3b7

301. 7Alpha-Hydroxycholest-4-En-3-One 12Alpha-Hydroxylase
   7Alpha,24-Dihydroxycholest-4-En-3-One + H+ + NADPH + Oxygen + 4.97963 prot_O88962 → 4-Cholesten-7',12',24-Triol-3-One + H2O + NADP+  (cytoplasm)
   Genes: Cyp8b1

302. Delta4-3-Oxosteroid 5Beta-Reductase
   4-Cholesten-7',12',24-Triol-3-One + H+ + NADPH + 5.75463 prot_Q8VCX1 → 7Alpha,24-Dihydroxy-5Beta-Cholestan-3-One + NADP+  (cytoplasm)
   Genes: Akr1d1

303. 3Alpha-Hydroxysteroid 3-Dehydrogenase (Si-Specific)
   7Alpha,24-Dihydroxy-5Beta-Cholestan-3-One + H+ + NADPH + 197.483 prot_A0A1Y7VNR7 → 5Beta-Cholestan-3Alpha,7Alpha,12Alpha,24(S)-Tetrol + NADP+  (cytoplasm)
   Genes: Akr1c6

304. Delta4-3-Oxosteroid 5Beta-Reductase
   7Alpha,24-Dihydroxycholest-4-En-3-One + H+ + NADPH + 5.75463 prot_Q8VCX1 → 7Alpha,24Alpha-Dihydroxy-5Beta-Cholestan-3-One + NADP+  (cytoplasm)
   Genes: Akr1d1

305. 3Alpha-Hydroxysteroid 3-Dehydrogenase (Si-Specific)
   7Alpha,24Alpha-Dihydroxy-5Beta-Cholestan-3-One + H+ + NADPH + 197.483 prot_A0A1Y7VNR7 → 5Beta-Cholestane-3Alpha,7Alpha,24-Triol + NADP+  (cytoplasm)
   Genes: Akr1c6

306. Cholestanetriol 26-Monooxygenase
   5Beta-Cholestan-3Alpha,7Alpha,12Alpha,24(S)-Tetrol [mitochondrion] + H+ [mitochondrion] + NADPH [mitochondrion] + 0.5 Oxygen [mitochondrion] + 2.73962 prot_Q99LX3 [cytoplasm] → 5Beta-Cholestan-3Alpha,7Alpha,12Alpha,24(S),27-Pentol [mitochondrion] + H2O [mitochondrion] + NADP+ [mitochondrion]
   Genes: Cyp27a1

307. Cholestanetriol 26-Monooxygenase
   5Beta-Cholestan-3Alpha,7Alpha,12Alpha,24(S),27-Pentol [mitochondrion] + NADP+ [mitochondrion] + 3.82869 prot_Q99LX3 [cytoplasm] → 3Alpha,7Alpha,12Alpha,24-Tetrahydroxy-5Beta-Cholestan-26-Al [mitochondrion] + H+ [mitochondrion] + NADPH [mitochondrion]
   Genes: Cyp27a1

308. Cholestanetriol 26-Monooxygenase
   3Alpha,7Alpha,12Alpha,24-Tetrahydroxy-5Beta-Cholestan-26-Al [mitochondrion] + NADPH [mitochondrion] + Oxygen [mitochondrion] + 2.73962 prot_Q99LX3 [cytoplasm] → H2O [mitochondrion] + NADP+ [mitochondrion] + 3Alpha,7Alpha,12Alpha-Trihydroxy-5Beta-Cholestanoate [mitochondrion]
   Genes: Cyp27a1

309. RE2626M (reversible)
   2 H+ [mitochondrion] + NADPH [mitochondrion] + 2.73962 prot_Q99LX3 [cytoplasm] + 3Alpha,7Alpha,12Alpha-Trihydroxy-5Beta-Cholestanoate [mitochondrion] → 3Alpha,7Alpha,12Alpha-Trihydroxy-5Beta-Cholestan-27-Al [mitochondrion] + H2O [mitochondrion] + NADP+ [mitochondrion]
   Genes: Cyp27a1

310. Cholestanetriol 26-Monooxygenase
   3Alpha,7Alpha,12Alpha-Trihydroxy-5Beta-Cholestan-27-Al [mitochondrion] + H2O [mitochondrion] + 1.4991 prot_Q99LX3 [cytoplasm] → 5Beta-Cholestane-3Alpha,7Alpha,12Alpha,27,27-Pentaol [mitochondrion]
   Genes: Cyp27a1

311. Cholestanetriol 26-Monooxygenase (reversible)
   5Beta-Cholestane-3Alpha,7Alpha,12Alpha,27,27-Pentaol [mitochondrion] + 1.4991 prot_Q99LX3 [cytoplasm] → 3Alpha,7Alpha,12Alpha-Trihydroxy-5Beta-Cholestan-27-Al [mitochondrion] + H2O [mitochondrion]
   Genes: Cyp27a1

312. RE2625M (reversible)
   3Alpha,7Alpha,12Alpha-Trihydroxy-5Beta-Cholestan-27-Al [mitochondrion] + H+ [mitochondrion] + NADH [mitochondrion] + 1.4991 prot_Q99LX3 [cytoplasm] → NAD+ [mitochondrion] + 5Beta-Cholestane-3Alpha,7Alpha,12Alpha,26-Tetrol [mitochondrion]
   Genes: Cyp27a1

313. 5-beta-cholestane-3-alpha,7-alpha,12-alpha-triol 27-hydroxylase
   NADP+ [mitochondrion] + 3.82869 prot_Q99LX3 [cytoplasm] + 5Beta-Cholestane-3Alpha,7Alpha,12Alpha,26-Tetrol [mitochondrion] → H+ [mitochondrion] + NADPH [mitochondrion] + 3Alpha,7Alpha,12Alpha-Trihydroxy-5Beta-Cholestan-26-Al [mitochondrion]
   Genes: Cyp27a1

314. 5-beta-cholestane-3-alpha,7-alpha,12-alpha-triol 27-hydroxylase, EC 1.14.13.15
   NADPH [mitochondrion] + Oxygen [mitochondrion] + 2.73962 prot_Q99LX3 [cytoplasm] + 3Alpha,7Alpha,12Alpha-Trihydroxy-5Beta-Cholestan-26-Al [mitochondrion] → H2O [mitochondrion] + NADP+ [mitochondrion] + 3Alpha,7Alpha,12Alpha-Trihydroxy-5Beta-Cholestanoate [mitochondrion]
   Genes: Cyp27a1

315. Aldehyde Dehydrogenase (NAD+)
   2 H+ [mitochondrion] + NADH [mitochondrion] + 0.30661 prot_A0A0G2JF60 [cytoplasm] + 3Alpha,7Alpha,12Alpha-Trihydroxy-5Beta-Cholestanoate [mitochondrion] → 3Alpha,7Alpha,12Alpha-Trihydroxy-5Beta-Cholestan-27-Al [mitochondrion] + H2O [mitochondrion] + NAD+ [mitochondrion]
   Genes: Aldh2

316. RE2626M
   3Alpha,7Alpha,12Alpha-Trihydroxy-5Beta-Cholestan-27-Al [mitochondrion] + H2O [mitochondrion] + NADP+ [mitochondrion] + 3.82869 prot_Q99LX3 [cytoplasm] → 2 H+ [mitochondrion] + NADPH [mitochondrion] + 3Alpha,7Alpha,12Alpha-Trihydroxy-5Beta-Cholestanoate [mitochondrion]
   Genes: Cyp27a1

317. Aldehyde Dehydrogenase (NAD+)
   2 H+ [mitochondrion] + NADH [mitochondrion] + 0.236844 prot_Q9CZS1 [cytoplasm] + 3Alpha,7Alpha,12Alpha-Trihydroxy-5Beta-Cholestanoate [mitochondrion] → 3Alpha,7Alpha,12Alpha-Trihydroxy-5Beta-Cholestan-27-Al [mitochondrion] + H2O [mitochondrion] + NAD+ [mitochondrion]
   Genes: Aldh1b1

318. Aldehyde Dehydrogenase (NAD+)
   2 H+ [mitochondrion] + NADH [mitochondrion] + 0.0135648 prot_E9Q1G1 [cytoplasm] + 3Alpha,7Alpha,12Alpha-Trihydroxy-5Beta-Cholestanoate [mitochondrion] → 3Alpha,7Alpha,12Alpha-Trihydroxy-5Beta-Cholestan-27-Al [mitochondrion] + H2O [mitochondrion] + NAD+ [mitochondrion]
   Genes: Aldh7a1

319. RE2625M
   NAD+ [mitochondrion] + 3.38176 prot_Q99LX3 [cytoplasm] + 5Beta-Cholestane-3Alpha,7Alpha,12Alpha,26-Tetrol [mitochondrion] → 3Alpha,7Alpha,12Alpha-Trihydroxy-5Beta-Cholestan-27-Al [mitochondrion] + H+ [mitochondrion] + NADH [mitochondrion]
   Genes: Cyp27a1

320. RE3251
   H+ [mitochondrion] + NADPH [mitochondrion] + Oxygen [mitochondrion] + 2.73962 prot_Q99LX3 [cytoplasm] + 5Beta-Cholestane-3Alpha,7Alpha,12Alpha,26-Tetrol [mitochondrion] → 5Beta-Cholestane-3Alpha,7Alpha,12Alpha,27,27-Pentaol [mitochondrion] + H2O [mitochondrion] + NADP+ [mitochondrion]
   Genes: Cyp27a1

321. Cholestanetriol 26-Monooxygenase
   5Beta-Cholestane-3Alpha,7Alpha,24-Triol [mitochondrion] + H+ [mitochondrion] + NADPH [mitochondrion] + Oxygen [mitochondrion] + 2.73962 prot_Q99LX3 [cytoplasm] → 5Beta-Cholestane-3Alpha,7Alpha,24,26-Tetrol [mitochondrion] + H2O [mitochondrion] + NADP+ [mitochondrion]
   Genes: Cyp27a1

322. Cholestanetriol 26-Monooxygenase
   5Beta-Cholestane-3Alpha,7Alpha,24,26-Tetrol [mitochondrion] + H+ [mitochondrion] + NADPH [mitochondrion] + Oxygen [mitochondrion] + 2.73962 prot_Q99LX3 [cytoplasm] → 3Alpha,7Alpha,24-Trihydroxy-5Beta-Cholestan-26-Al [mitochondrion] + 2 H2O [mitochondrion] + NADP+ [mitochondrion]
   Genes: Cyp27a1

323. Cholestanetriol 26-Monooxygenase
   3Alpha,7Alpha,24-Trihydroxy-5Beta-Cholestan-26-Al [mitochondrion] + NADPH [mitochondrion] + Oxygen [mitochondrion] + 2.73962 prot_Q99LX3 [cytoplasm] → 3,7,24THCA [mitochondrion] + H2O [mitochondrion] + NADP+ [mitochondrion]
   Genes: Cyp27a1

324. Cholate Coenzyme A Ligase
   TetraHCA + ATP + CoA + Oxygen + 91.7931 prot_Q4LDG0 → 25(R)Tetrahca Coenzyme A + AMP + H2O + Diphosphate  (cytoplasm)
   Genes: Slc27a5

325. Cholate Coenzyme A Ligase
   TetraHCA + ATP + CoA + Oxygen + 5.5421 prot_O35488 → 25(R)Tetrahca Coenzyme A + AMP + H2O + Diphosphate  (cytoplasm)
   Genes: Slc27a2

326. Cholate Coenzyme A Ligase
   3,7,24THCA + ATP + CoA + H+ + Hydroxide Ion + 14.914 prot_Q4LDG0 → 3,7,24Thca Coenzyme A + AMP + H2O + Diphosphate  (cytoplasm)
   Genes: Slc27a5

327. Cholate Coenzyme A Ligase
   3,7,24THCA + ATP + CoA + H+ + Hydroxide Ion + 5.5421 prot_O35488 → 3,7,24Thca Coenzyme A + AMP + H2O + Diphosphate  (cytoplasm)
   Genes: Slc27a2

328. Alpha-Methylacyl Coenzyme A Racemase
   25(R)Tetrahca Coenzyme A [peroxisome] + 0.190221 prot_O09174 [cytoplasm] → (24R,25R)-3Alpha,7Alpha,12Alpha,24-Tetrahydroxy-5Beta-Cholestan-26-Oyl Coenzyme A [peroxisome]
   Genes: Amacr

329. Hydroxysteroid (17-beta) dehydrogenase 4 Bile acid biosynthesis EC:1.1.1.35
   (24R,25R)-3Alpha,7Alpha,12Alpha,24-Tetrahydroxy-5Beta-Cholestan-26-Oyl Coenzyme A [peroxisome] + NAD+ [peroxisome] + 0.112645 prot_P51660 [cytoplasm] → 3A,7A,12A-Trihydroxy-5B-24-Oxocholestanoyl Coenzyme A [peroxisome] + H+ [peroxisome] + NADH [peroxisome]
   Genes: Hsd17b4

330. Peroxisomal thiolase 2, EC 2.3.1.176
   3A,7A,12A-Trihydroxy-5B-24-Oxocholestanoyl Coenzyme A [peroxisome] + CoA [peroxisome] + 1.10972 prot_P32020 [cytoplasm] → Choloyl Coenzyme A [peroxisome] + Propanoyl Coenzyme A [peroxisome]
   Genes: Scp2

331. Bile acid Coenzyme A: amino acid N-acyltransferase, EC 2.3.1.65
   Choloyl Coenzyme A [peroxisome] + Glycine [peroxisome] + 0.145091 prot_Q91X34 [cytoplasm] → CoA [peroxisome] + Glycocholate [peroxisome]
   Genes: Baat

332. Bile acid Coenzyme A: amino acid N-acyltransferase, EC 2.3.1.65
   Choloyl Coenzyme A [peroxisome] + 0.145091 prot_Q91X34 [cytoplasm] + Taurine [peroxisome] → CoA [peroxisome] + Taurocholic acid [peroxisome]
   Genes: Baat

333. Palmitoyl Coenzyme A Hydrolase
   Choloyl Coenzyme A [peroxisome] + H2O [peroxisome] + 0.0369985 prot_G3UXJ8 [cytoplasm] → Cholate [peroxisome] + CoA [peroxisome] + H+ [peroxisome]
   Genes: Acot8

334. Palmitoyl Coenzyme A Hydrolase (reversible)
   Cholate [peroxisome] + CoA [peroxisome] + H+ [peroxisome] + 339.433 prot_G3UXJ8 [cytoplasm] → Choloyl Coenzyme A [peroxisome] + H2O [peroxisome]
   Genes: Acot8

335. Palmitoyl Coenzyme A Hydrolase
   Choloyl Coenzyme A [peroxisome] + H2O [peroxisome] + 0.0567167 prot_A0A1Y7VK62 [cytoplasm] → Cholate [peroxisome] + CoA [peroxisome] + H+ [peroxisome]
   Genes: Acot4

336. Palmitoyl Coenzyme A Hydrolase (reversible)
   Cholate [peroxisome] + CoA [peroxisome] + H+ [peroxisome] + 4.54664 prot_A0A1Y7VK62 [cytoplasm] → Choloyl Coenzyme A [peroxisome] + H2O [peroxisome]
   Genes: Acot4

337. Palmitoyl Coenzyme A Hydrolase
   Choloyl Coenzyme A [peroxisome] + H2O [peroxisome] + 0.145091 prot_Q91X34 [cytoplasm] → Cholate [peroxisome] + CoA [peroxisome] + H+ [peroxisome]
   Genes: Baat

338. Palmitoyl Coenzyme A Hydrolase (reversible)
   Cholate [peroxisome] + CoA [peroxisome] + H+ [peroxisome] + 0.145091 prot_Q91X34 [cytoplasm] → Choloyl Coenzyme A [peroxisome] + H2O [peroxisome]
   Genes: Baat

339. Propanoyl Coenzyme A:Acetyl Coenzyme A C-Acyltransferase Bile Acid Biosynthesis
   Chenodeoxycholoyl Coenzyme A [peroxisome] + 4 Hydrogen atom [peroxisome] + Propanoyl Coenzyme A [peroxisome] + 0.311026 prot_A0A0G2JER1 [cytoplasm] + 2.90399 prot_Q3UKH3 [cytoplasm] → CoA [peroxisome] + 3Alpha,7Alpha-Dihydroxy-5Beta-Cholestanoyl Coenzyme A [peroxisome] + H2O [peroxisome]
   Genes: Acaa2 and Hadhb

340. Alpha-methylacyl-CoA racemase (reductase)
   3Alpha,7Alpha-Dihydroxy-5Beta-Cholestanoyl Coenzyme A [peroxisome] + 0.5 Oxygen [peroxisome] + 0.190221 prot_O09174 [cytoplasm] → 3Alpha,7Alpha-Dihydroxy-5Beta-Cholest-24-Enoyl Coenzyme A [peroxisome] + H2O [peroxisome]
   Genes: Amacr

341. Acyl-Coenzyme A oxidase 2, branched chain
   3Alpha,7Alpha-Dihydroxy-5Beta-Cholest-24-Enoyl Coenzyme A [peroxisome] + FADH2 [peroxisome] + 0.5 Oxygen [peroxisome] + 154.412 prot_E9Q5T5 [cytoplasm] → FAD [peroxisome] + 3Alpha,7Alpha,24-Trihydroxy-5Beta-Cholestanoyl Coenzyme A [peroxisome]
   Genes: Acox2

342. Hydroxysteroid (17-Beta) Dehydrogenase 4
   2 H+ [peroxisome] + 2 NADPH [peroxisome] + Oxygen [peroxisome] + 0.112645 prot_P51660 [cytoplasm] + 3Alpha,7Alpha,24-Trihydroxy-5Beta-Cholestanoyl Coenzyme A [peroxisome] → 3Alpha,7Alpha-Dihydroxy-5Beta-Cholest-24-Enoyl Coenzyme A [peroxisome] + 3 H2O [peroxisome] + 2 NADP+ [peroxisome]
   Genes: Hsd17b4

343. 3Alpha, 7Alpha, 12Alpha-Trihydroxy-5Beta-Cholest-24-Enoyl Coenzyme A Hydratase
   3Alpha,7Alpha-Dihydroxy-5Beta-Cholest-24-Enoyl Coenzyme A [peroxisome] + H2O [peroxisome] + 0.112645 prot_P51660 [cytoplasm] → 3Alpha,7Alpha,24-Trihydroxy-5Beta-Cholestanoyl Coenzyme A [peroxisome]
   Genes: Hsd17b4

344. Peroxisomal Thiolase 2
   3 CO2 [peroxisome] + 8 CoA [peroxisome] + 7 3Alpha,7Alpha-Dihydroxy-5Beta-Cholest-24-Enoyl Coenzyme A [peroxisome] + 2 H2O [peroxisome] + 1.10972 prot_P32020 [cytoplasm] → 7 Chenodeoxyglycocholoyl Coenzyme A [peroxisome] + 8 Propanoyl Coenzyme A [peroxisome]
   Genes: Scp2

345. Bile acid Coenzyme A: amino acid N-acyltransferase, EC 2.3.1.65
   Chenodeoxyglycocholoyl Coenzyme A [peroxisome] + Glycine [peroxisome] + 0.145091 prot_Q91X34 [cytoplasm] → CoA [peroxisome] + Glycochenodeoxycholate [peroxisome]
   Genes: Baat

346. Propanoyl Coenzyme A:Acetyl Coenzyme A C-Acyltransferase Bile Acid Biosynthesis
   Chenodeoxycholoyl Coenzyme A [peroxisome] + 4 Hydrogen atom [peroxisome] + Propanoyl Coenzyme A [peroxisome] + 0.00138272 prot_A0A0G2JER1 [cytoplasm] + 0.0135787 prot_Q8VCH0 [cytoplasm] → CoA [peroxisome] + 3Alpha,7Alpha-Dihydroxy-5Beta-Cholestanoyl Coenzyme A [peroxisome] + H2O [peroxisome]
   Genes: Hadhb and Acaa1b

347. Peroxisomal thiolase 2
   CoA [peroxisome] + 3Alpha,7Alpha-Dihydroxy-5Beta-Cholestanoyl Coenzyme A [peroxisome] + Oxygen [peroxisome] + 1.10972 prot_P32020 [cytoplasm] → Chenodeoxycholoyl Coenzyme A [peroxisome] + H2O [peroxisome] + Propanoyl Coenzyme A [peroxisome]
   Genes: Scp2

348. Bile acid Coenzyme A: amino acid N-acyltransferase
   Chenodeoxycholoyl Coenzyme A [peroxisome] + Glycine [peroxisome] + 0.145091 prot_Q91X34 [cytoplasm] → CoA [peroxisome] + Glycochenodeoxycholate [peroxisome]
   Genes: Baat

349. Bile acid Coenzyme A: amino acid N-acyltransferase, EC 2.3.1.65
   Chenodeoxycholoyl Coenzyme A [peroxisome] + 0.145091 prot_Q91X34 [cytoplasm] + Taurine [peroxisome] → CoA [peroxisome] + Taurochenodeoxycholate [peroxisome]
   Genes: Baat

350. Bile acid Coenzyme A: amino acid N-acyltransferase (reversible), EC 2.3.1.65
   CoA [peroxisome] + 0.145091 prot_Q91X34 [cytoplasm] + Taurochenodeoxycholate [peroxisome] → Chenodeoxycholoyl Coenzyme A [peroxisome] + Taurine [peroxisome]
   Genes: Baat

351. Bile Acid-CoA:Amino Acid N-Acyltransferase
   Lithocholate [peroxisome] + ATP [peroxisome] + 0.145091 prot_Q91X34 [cytoplasm] + Taurine [peroxisome] → Taurolithocholate [peroxisome] + AMP [peroxisome] + H+ [peroxisome] + Diphosphate [peroxisome]
   Genes: Baat

352. Alpha-Methylacyl Coenzyme A Racemase
   3,7,24Thca Coenzyme A [peroxisome] + 0.190221 prot_O09174 [cytoplasm] → 3Alpha,7Alpha,24-Trihydroxy-5Beta-Cholestanoyl Coenzyme A [peroxisome]
   Genes: Amacr

353. Cholestanetriol 26-Monooxygenase
   Cholesterol [mitochondrion] + H+ [mitochondrion] + NADPH [mitochondrion] + Oxygen [mitochondrion] + 2.73962 prot_Q99LX3 [cytoplasm] → 27-Hydroxycholesterol [mitochondrion] + H2O [mitochondrion] + NADP+ [mitochondrion]
   Genes: Cyp27a1

354. 25/26-Hydroxycholesterol 7Alpha-Hydroxylase
   27-Hydroxycholesterol + H+ + NADPH + Oxygen + 408.805 prot_Q3TA21 → H2O + NADP+ + 7Alpha,27-Dihydroxycholesterol  (cytoplasm)
   Genes: Cyp7b1

355. Cholest-5-Ene-3Beta, 7Alpha-Diol 3Beta-Dehydrogenase
   NAD+ + 59.3856 prot_D3Z3X1 + 7Alpha,27-Dihydroxycholesterol → 7Alpha,26-Dihydroxycholest-4-En-3-One + H+ + NADH  (cytoplasm)
   Genes: Hsd3b7

356. 7Alpha-Hydroxycholest-4-En-3-One 12Alpha-Hydroxylase
   7Alpha,26-Dihydroxycholest-4-En-3-One + H+ + NADPH + Oxygen + 4.97963 prot_O88962 → 7Alpha,12Alpha,26-Trihydroxycholest-4-En-3-One + H2O + NADP+  (cytoplasm)
   Genes: Cyp8b1

357. Delta4-3-Oxosteroid 5Beta-Reductase
   7Alpha,12Alpha,26-Trihydroxycholest-4-En-3-One + H+ + NADPH + 5.75463 prot_Q8VCX1 → 5Beta-Cholestan-7Alpha,12Alpha,27-Triol-3-One + NADP+  (cytoplasm)
   Genes: Akr1d1

358. 3Alpha-Hydroxysteroid 3-Dehydrogenase (Si-Specific)
   5Beta-Cholestan-7Alpha,12Alpha,27-Triol-3-One + H+ + NADPH + 197.483 prot_A0A1Y7VNR7 → NADP+ + 5Beta-Cholestane-3Alpha,7Alpha,12Alpha,26-Tetrol  (cytoplasm)
   Genes: Akr1c6

359. Delta4-3-Oxosteroid 5Beta-Reductase
   7Alpha,26-Dihydroxycholest-4-En-3-One + H+ + NADPH + 5.75463 prot_Q8VCX1 → 7Alpha,26-Dihydroxy-5Beta-Cholestan-3-One + NADP+  (cytoplasm)
   Genes: Akr1d1

360. 3Alpha-Hydroxysteroid 3-Dehydrogenase (Si-Specific)
   7Alpha,26-Dihydroxy-5Beta-Cholestan-3-One + H+ + NADPH + 197.483 prot_A0A1Y7VNR7 → NADP+ + 5Beta-Cholestane-3Alpha,7Alpha,26-Triol  (cytoplasm)
   Genes: Akr1c6

361. Cholesterol 25-Hydroxylase
   Cholesterol [endoplasmic_reticulum] + H+ [endoplasmic_reticulum] + NADPH [endoplasmic_reticulum] + Oxygen [endoplasmic_reticulum] + 23.9878 prot_Q9Z0F5 [cytoplasm] → 20-Hydroxycholesterol [endoplasmic_reticulum] + H2O [endoplasmic_reticulum] + NADP+ [endoplasmic_reticulum]
   Genes: Ch25h

362. 3Beta-Hydroxy-Delta5-Steroid Dehydrogenase
   20-Hydroxycholesterol [endoplasmic_reticulum] + NAD+ [endoplasmic_reticulum] + 0.00238451 prot_O35469 [cytoplasm] → H+ [endoplasmic_reticulum] + NADH [endoplasmic_reticulum] + 7Alpha-Hydroxycholest-4-En-3-One [endoplasmic_reticulum]
   Genes: Hsd3b6

Subsystem: Bile acid synthesis